Path2Models BMID000000140977: Butirosin and neomycin biosynthesis
Organism: Mycobacterium avium (strain 104)
3 reactions and 3 genes.
The model assigns no subsystems; reactions are grouped by the KEGG pathway of their KEGG reaction, so a group may be only a fragment of its pathway. Arrows are two-way because the pipeline did not curate directions.

- H(+) + beta-D-glucose 6-phosphate(2-) + ADP ⇌ ATP + D-glucopyranose in the intracellular. ATP:D-glucose 6-phosphotransferase (EC 2.7.1.1, 2.7.1.2), encoded by MAV_4510.
- 2 H(+) + NADH(2-) + flavin mononucleotide ⇌ FMNH2 + NAD(+) in the intracellular. FMNH2:NAD+ oxidoreductase (EC 1.5.1.-, 1.5.1.29, 1.5.1.39, 1.5.1.41, 1.5.1.42), encoded by MetaCyc_GH3Y_4912_MONOMER.
- 2 H(+) + flavin mononucleotide + NADPH ⇌ FMNH2 + NADP(+) in the intracellular. FMNH2:NADP+ oxidoreductase (EC 1.5.1.-, 1.5.1.29, 1.5.1.38, 1.5.1.39), encoded by MetaCyc_GH3Y_594_MONOMER.